Organism: Bos taurus
Category: Metabolic
Propagated by homology from PW024295

Description:
A triglyceride (TG, triacylglycerol, TAG, or triacylglyceride) is an ester derived from glycerol and three fatty acids. Triglycerides are the main constituents of body fat in humans and other animals, as well as vegetable fat. They are also present in the blood to enable the bidirectional transference of adipose fat and blood glucose from the liver, and are a major component of human skin oils. (Wikipedia) De novo biosynthesis of triglycerides is also known as the phosphatidic acid pathway, and it is mainly associated with the liver and adipose tissue. All membrane-localized enzymes are coloured dark green in the image. First, dihydroxyacetone phosphate (or glycerone phosphate) from glycolysis is used by the cytosolic enzyme glycerol-3-phosphate dehydrogenase [NAD(+)] to synthesize sn-glycerol 3-phosphate. Second, the mitochondrial outer membrane enzyme glycerol-3-phosphate acyltransferase esterifies an acyl-group to the sn-1 position of sn-glycerol 3-phosphate to form 1-acyl-sn-glycerol 3-phosphate (lysophosphatidic acid or LPA). The next three steps are localized to the endoplasmic reticulum membrane. The enzyme 1-acyl-sn-glycerol-3-phosphate acyltransferase converts LPA into phosphatidic acid (1,2-diacyl-sn-glycerol 3-phosphate) by esterifying an acyl-group to the sn-2 position of the glycerol backbone. Next, magnesium-dependent phosphatidate phosphatase catalyzes the conversion of phosphatidic acid into diacylglycerol. Last, the enzyme diacylglycerol O-acyltransferase synthesizes triacylglycerol from diacylglycerol and a fatty acyl-CoA.

Proteins:
Glycerol-3-phosphate dehydrogenase [NAD(+)], cytoplasmic (GPD1, Q5EA88); Glycerol-3-phosphate dehydrogenase [NAD(+)], cytoplasmic (GPD1, Q2HJE6); Glycerol-3-phosphate acyltransferase; 1-acyl-sn-glycerol-3-phosphate acyltransferase

Genes in the diagram:
GPAM, AGPAT1, LPIN1, DGAT1

Metabolites:
Coenzyme A; DG(22:1(13Z)/15:0/0:0); Dihydroxyacetone phosphate; Erucoyl-CoA; Glycerol 3-phosphate; Hydrogen Ion; LysoPA(22:1(13Z)/0:0); NAD; NADH; Osbondoyl-CoA; PA(22:1(13Z)/15:0); Pentadecanoyl-CoA; Phosphate; TG(22:1(13Z)/15:0/22:5(4Z,7Z,10Z,13Z,16Z)); Water

Reactions among these elements:
1. Dihydroxyacetone phosphate + NADH => Glycerol 3-phosphate + NAD; enzyme: Glycerol-3-phosphate dehydrogenase [NAD(+)], cytoplasmic (GPD1)
2. Erucoyl-CoA + Glycerol 3-phosphate => Coenzyme A + LysoPA(22:1(13Z)/0:0); enzyme: Glycerol-3-phosphate acyltransferase (GNPAT)
3. LysoPA(22:1(13Z)/0:0) + Pentadecanoyl-CoA => Coenzyme A + PA(22:1(13Z)/15:0); enzyme: 1-Acyl-sn-glycerol-3-phosphate acyltransferase
4. PA(22:1(13Z)/15:0) + Water => DG(22:1(13Z)/15:0/0:0) + Phosphate; enzyme: Phosphatidate phosphatase
5. DG(22:1(13Z)/15:0/0:0) + Osbondoyl-CoA => TG(22:1(13Z)/15:0/22:5(4Z,7Z,10Z,13Z,16Z)) + Coenzyme A; enzyme: Diacylglycerol O-acyltransferase

Pathway: De Novo Triacylglycerol Biosynthesis TG(22:1(13Z)/15:0/22:5(4Z,7Z,10Z,13Z,16Z)) (PW157620)